Starch and sucrose metabolism in an organism or community that the file does not name
Subsystem of JB_bin_30_pep (JianfengLiu1/Biohydrogen_GEMs_iMeta), a genome-scale metabolic model of an organism or community that the file does not name. It holds 4 reactions and 5 genes.
The model file names no subsystems; reactions are grouped by the subsystem or pathway that their identifiers have in BiGG, VMH, KEGG or MetaCyc, so a group may be only a fragment of its pathway.

reaction | equation | compartment | EC | gene rule | PMID
Beta-glucosidase | Cellobiose + H2O ⇌ 2 D-Glucose | cytosol | 3.2.1.21, 3.2.1.74 | JB_bin_30_GM000723 or JB_bin_30_GM000779 | -
Alpha glucosidase | H2O + Maltose → 2 D-Glucose | cytosol | 3.2.1.20 | JB_bin_30_GM000355 | -
Maltose phosphorylase | Maltose + Phosphate → Beta D Glucose 1 phosphate + D-Glucose | cytosol | 2.4.1.8 | JB_bin_30_GM000256 | -
PGMT_2 | Beta D Glucose 1 phosphate → D-Glucose 6-phosphate | cytosol | - | JB_bin_30_GM001100 | -

Genes: JB_bin_30_GM000723, JB_bin_30_GM000779, JB_bin_30_GM000355, JB_bin_30_GM000256, JB_bin_30_GM001100